One subsystem of BiGGr 42897_88, a genome-scale metabolic model of Shigella flexneri 2a (genome 42897.88): 18 reactions and 32 genes.
The model file names no subsystems; reactions are grouped by the subsystem or pathway that their identifiers have in BiGG, VMH, KEGG or MetaCyc, so a group may be only a fragment of its pathway.

1. Glucose-1-phosphatase, EC 3.1.3.10
   D-glucopyranose 1-phosphate(2-) + H2O -> D-glucopyranose + phosphate  (cytosol)
   Genes: KCNLKOCK_00679 or KCNLKOCK_03921 or KCNLKOCK_04151

2. hexokinase (D-glucose:ATP), EC 2.7.1.1, 2.7.1.2
   ATP(4-) + D-glucopyranose -> ADP(3-) + D-glucopyranose 6-phosphate(2-) + hydron  (cytosol)
   Genes: KCNLKOCK_00591

3. pyruvate kinase, EC 2.7.1.40
   ADP(3-) + hydron + phosphonatoenolpyruvate -> ATP(4-) + pyruvate  (cytosol)
   Genes: KCNLKOCK_01255 or KCNLKOCK_01425

4. glucose-1-phosphate adenylyltransferase, EC 2.7.7.27
   ATP(4-) + D-glucopyranose 1-phosphate(2-) + hydron -> ADP alpha-D-glucoside(2-) + diphosphate(3-)  (cytosol)
   Genes: KCNLKOCK_04462

5. phosphoenolpyruvate synthase, EC 2.7.9.2
   ATP(4-) + H2O + pyruvate -> adenosine 5'-monophosphate(2-) + 2 hydron + phosphonatoenolpyruvate + phosphate  (cytosol)
   Genes: KCNLKOCK_01628

6. glyceraldehyde-3-phosphate dehydrogenase, EC 1.2.1.12, 1.2.1.59
   glyceraldehyde 3-phosphate(2-) + NAD(1-) + phosphate <-> 3-phosphonato-D-glyceroyl phosphate(4-) + hydron + NADH(2-)  (cytosol)
   Genes: KCNLKOCK_01723 or KCNLKOCK_01345

7. phosphoglycerate kinase, EC 2.7.2.3
   3-phosphonato-D-glycerate(3-) + ATP(4-) <-> 3-phosphonato-D-glyceroyl phosphate(4-) + ADP(3-)  (cytosol)
   Genes: KCNLKOCK_00084

8. enolase, EC 4.2.1.11
   2-phosphonato-D-glycerate(3-) <-> H2O + phosphonatoenolpyruvate  (cytosol)
   Genes: KCNLKOCK_00211

9. phosphofructokinase, EC 2.7.1.11
   ATP(4-) + beta-D-fructofuranose 6-phosphate(2-) -> ADP(3-) + beta-D-fructofuranose 1,6-bisphosphate(4-) + hydron  (cytosol)
   Genes: KCNLKOCK_03879 or KCNLKOCK_01650

10. fructose-bisphosphatase, EC 3.1.3.11
   beta-D-fructofuranose 1,6-bisphosphate(4-) + H2O -> beta-D-fructofuranose 6-phosphate(2-) + phosphate  (cytosol)
   Genes: KCNLKOCK_03584 or KCNLKOCK_03870 or KCNLKOCK_00074 or KCNLKOCK_04151

11. glucose-6-phosphate isomerase, EC 5.3.1.9
   D-glucopyranose 6-phosphate(2-) <-> beta-D-fructofuranose 6-phosphate(2-)  (cytosol)
   Genes: KCNLKOCK_03660

12. fructose 6-phosphate aldolase, EC 4.1.2
   beta-D-fructofuranose 6-phosphate(2-) <-> dihydroxyacetone + glyceraldehyde 3-phosphate(2-)  (cytosol)
   Genes: KCNLKOCK_02522 or KCNLKOCK_03846

13. fructose-bisphosphate aldolase, EC 4.1.2.13
   beta-D-fructofuranose 1,6-bisphosphate(4-) <-> glycerone phosphate(2-) + glyceraldehyde 3-phosphate(2-)  (cytosol)
   Genes: KCNLKOCK_00085 or KCNLKOCK_00908

14. triose-phosphate isomerase, EC 5.3.1.1
   glycerone phosphate(2-) <-> glyceraldehyde 3-phosphate(2-)  (cytosol)
   Genes: KCNLKOCK_03876

15. pyruvate dehydrogenase, EC 1.2.1, 1.2.1.51, 1.2.4.1
   coenzyme A(4-) + NAD(1-) + pyruvate -> acetyl-CoA(4-) + CO2 + NADH(2-)  (cytosol)
   Genes: KCNLKOCK_03247 and KCNLKOCK_03246 and KCNLKOCK_03248

16. glucose-6-phosphate phosphatase, EC 3.1.3.58, 3.1.3.9
   D-glucopyranose 6-phosphate(2-) + H2O -> D-glucopyranose + phosphate  (cytosol)
   Genes: KCNLKOCK_02525 or KCNLKOCK_03981 or KCNLKOCK_00679

17. Glucose-1-phosphatase, EC 3.1.3.10
   D-glucopyranose 1-phosphate(2-) + H2O -> D-glucopyranose + phosphate  (periplasm)
   Genes: KCNLKOCK_02272 or KCNLKOCK_03119

18. phosphoglycerate mutase, EC 5.4.2.1, 5.4.2.11, 5.4.2.12
   2-phosphonato-D-glycerate(3-) <-> 3-phosphonato-D-glycerate(3-)  (cytosol)
   Genes: KCNLKOCK_02785 or KCNLKOCK_04256

Subsystem: Glycolysis / Gluconeogenesis